Riboflavin metabolism in Gardnerella vaginalis JCP8151A
Subsystem of 1261067.4 (emmamglass/bacterialvaginosis_interactions), a genome-scale metabolic model of Gardnerella vaginalis JCP8151A. It holds 4 reactions and 3 genes.
The model file names no subsystems; reactions are grouped by the subsystem or pathway that their identifiers have in BiGG, VMH, KEGG or MetaCyc, so a group may be only a fragment of its pathway.
Gene identifiers with a prefix, such as gvg:HMPREF0421_20346, appear to be sequence matches in KEGG and can belong to other species.

1. ATP:riboflavin 5'-phosphotransferase, EC 2.7.1.26
   Riboflavin + ATP ⇌ FMN + ADP  (cytosol)
   Genes: gvg:HMPREF0421_20346 or sbr:SY1_23010

2. ATP:FMN adenylyltransferase, EC 2.7.7.2
   ATP + FMN → FAD + PPi  (cytosol)
   Genes: gvg:HMPREF0421_20346 or sbr:SY1_23010

3. 5-amino-6-(5-phosphoribitylamino)uracil phosphatase, EC 3.1.3.-, 3.1.3.104
   5-Amino-6--5-phosphoribitylaminouracil + H2O → 4--1-D-Ribitylamino-5-aminouracil + Phosphate  (cytosol)
   Genes: clt:CM240_0372

4. FAD nucleotidohydrolase, EC 3.6.1.18, 3.6.1.9
   FAD + H2O → FMN + AMP + 2 H+  (cytosol)

Genes: gvg:HMPREF0421_20346, sbr:SY1_23010, clt:CM240_0372